Path2Models BMID000000141989: Propanoate metabolism
Organism: Methanosarcina acetivorans (strain ATCC 35395 / DSM 2834 / JCM 12185 / C2A)
9 reactions and 12 genes.
The model assigns no subsystems; reactions are grouped by the KEGG pathway of their KEGG reaction, so a group may be only a fragment of its pathway. Arrows are two-way because the pipeline did not curate directions.

1. Acetyl-CoA:acetyl-CoA C-acetyltransferase, EC 2.3.1.16, 2.3.1.9
   CoA + acetoacetyl-CoA(4-) ⇌ 2 acetyl-CoA(4-)  (intracellular)
   Genes: MA_RS21100 [MA4042]

2. beta-alanine:2-oxoglutarate aminotransferase, EC 2.6.1.19, 2.6.1.55
   3-oxopropanoate + L-glutamate ⇌ beta-alanine zwitterion + 2-oxoglutarate  (intracellular)
   Genes: MA_RS15010 [MA2859]

3. L-Alanine:3-oxopropanoate aminotransferase, EC 2.6.1.18
   3-oxopropanoate + L-alanine zwitterion ⇌ beta-alanine zwitterion + pyruvate  (intracellular)
   Genes: MA_RS15010 [MA2859]

4. ATP:propanoate adenylyltransferase, EC 2.8.3.1, 6.2.1.1, 6.2.1.17
   H(+) + ATP + propionate ⇌ diphosphate(3-) + propanoyl-AMP(1-)  (intracellular)
   Genes: MA_RS15265 [MA2912]

5. Propionyladenylate:CoA propionyltransferase, EC 6.2.1.1, 6.2.1.17
   H(+) + AMP + propionyl-CoA(4-) ⇌ CoA + propanoyl-AMP(1-)  (intracellular)
   Genes: MA_RS15265 [MA2912]

6. ATP:propanoate phosphotransferase, EC 2.7.2.1, 2.7.2.15
   ATP + propionate ⇌ propanoyl phosphate + ADP  (intracellular)
   Genes: MA_RS18805 [MA3606]

7. propanoyl-CoA:phosphate propanoyltransferase, EC 2.3.1.8, 2.3.1.n10
   CoA + propanoyl phosphate ⇌ propionyl-CoA(4-) + phosphate  (intracellular)
   Genes: pta [MA3607]

8. 2-oxobutanoate:ferredoxin 2-oxidoreductase (CoA-propanoylating), EC 1.2.7.1, 1.2.7.2
   2 H(+) + CO(2) + 2 reduced ferredoxin + propionyl-CoA(4-) ⇌ CoA + 2-oxobutanoate + 2 oxidized ferredoxin  (intracellular)
   Genes: porB [MA0031] or porA [MA0032] or porD [MA0033] or MA_RS00175 [MA0034] or MA_RS12490 [MA2407]

9. Propane-1,3-diol:NAD+ 1-oxidoreductase, EC 1.1.1.1, 1.1.1.202
   H(+) + NADH(2-) + propanal ⇌ propan-1-ol + NAD(+)  (intracellular)
   Genes: MetaCyc_GI2O_1920_MONOMER or MetaCyc_GI2O_2655_MONOMER

Genes: MA_RS21100, MA_RS15010, pta, MA_RS15265, MA_RS18805, porB, porA, porD, MA_RS00175, MA_RS12490, MetaCyc_GI2O_1920_MONOMER, MetaCyc_GI2O_2655_MONOMER